Pentose and glucuronate interconversions in Escherichia coli TT12B
Subsystem of AGORA2 Escherichia coli TT12B, a genome-scale metabolic model of Escherichia coli TT12B, version 2.01. It holds 14 reactions and 15 genes.

reaction | equation | compartment | EC | gene rule | PMID
A5PISO: arabinose-5-phosphate isomerase | D-ribulose 5-phosphate(2-) <=> D-Arabinose 5-phosphate | cytosol | 5.3.1.13 | BC50_RS05575 | -
ALTRH: altronate hydrolase | D-Altronate => 2-Dehydro-3-deoxy-D-gluconate + H2O | cytosol | 4.2.1.7 | BC50_RS06090 | -
DDGLK: 2-dehydro-3-deoxygluconokinase | 2-Dehydro-3-deoxy-D-gluconate + ATP => 2-Dehydro-3-deoxy-D-gluconate 6-phosphate + ADP + H+ | cytosol | 2.7.1.178, 2.7.1.45 | BC50_RS03950 | -
ARAI: L-arabinose isomerase | L-arabinose <=> L-Ribulose | cytosol | 5.3.1.4 | BC50_RS23145 | -
GUI1: glucuronate isomerase (D-glucuronate) | D-glucuronate <=> D-Fructuronate | cytosol | 5.3.1.12 | BC50_RS06085 | -
MANAO: Mannonate oxidoreductase | D-Mannonate + NAD+ <=> D-Fructuronate + H+ + NADH | cytosol | 1.1.1.57 | BC50_RS14045 or BC50_RS23870 | -
GUI2: glucuronate isomerase (D-galacturonate) | D-Galacturonate <=> D-Tagaturonate | cytosol | 5.3.1.12 | BC50_RS06085 | -
TAGURr: tagaturonate reductase | D-Altronate + NAD+ <=> H+ + NADH + D-Tagaturonate | cytosol | 1.1.1.58 | BC50_RS14165 | -
KG6PDC: 3-keto-L-gulonate 6-phosphate decarboxylase | 3-keto-L-gulonate-6-phosphate + H+ => CO2 + L-Xylulose 5-phosphate | cytosol | 4.1.1.85 | BC50_RS00405 | -
RB5PE: L-ribulose-5-phosphate 3-epimerase | L-Ribulose 5-phosphate <=> L-Xylulose 5-phosphate | cytosol | 5.1.3.22, 5.-.-.- | 1005555.3.4286_38.peg or 1005555.3.5238_37.peg | -
MNNH: D-mannonate hydrolyase | D-Mannonate => 2-Dehydro-3-deoxy-D-gluconate + H2O | cytosol | 4.2.1.8 | BC50_RS23875 | -
RBP4E: L-ribulose-phosphate 4-epimerase | L-Ribulose 5-phosphate <=> D-xylulose 5-phosphate(2-) | cytosol | 5.1.3.4 | BC50_RS23150 | -
RMK2: Rhamnulokinase | ATP + L-xylulose <=> ADP + H+ + L-Xylulose 1-phosphate | cytosol | 2.7.1.5 | BC50_RS01905 | -
XYLI1: xylose isomerase | aldehydo-D-xylose <=> D-xylulose | cytosol | 5.3.1.5 | BC50_RS03715 | -

Genes: BC50_RS05575, BC50_RS06090, BC50_RS23145, BC50_RS03950, BC50_RS06085, BC50_RS00405, BC50_RS14045, BC50_RS23870, BC50_RS23875, 1005555.3.4286_38.peg, 1005555.3.5238_37.peg, BC50_RS23150, BC50_RS01905, BC50_RS14165, BC50_RS03715